Organism: Bos taurus
Category: Metabolic

## Description
A triglyceride (TG, triacylglycerol, TAG, or triacylglyceride) is an ester derived from glycerol and three fatty acids. Triglycerides are the main constituents of body fat in humans and other animals, as well as vegetable fat. They are also present in the blood to enable the bidirectional transference of adipose fat and blood glucose from the liver, and are a major component of human skin oils (Wikipedia). De novo biosynthesis of triglycerides is also known as the phosphatidic acid pathway, and it is mainly associated with the liver and adipose tissue. All membrane-localized enzymes are coloured dark green in the image. First, dihydroxyacetone phosphate (or glycerone phosphate) from glycolysis is used by the cytosolic enzyme glycerol-3-phosphate dehydrogenase [NAD(+)] to synthesize sn-glycerol 3-phosphate. Second, the mitochondrial outer membrane enzyme glycerol-3-phosphate acyltransferase esterifies an acyl-group to the sn-1 position of sn-glycerol 3-phosphate to form 1-acyl-sn-glycerol 3-phosphate (lysophosphatidic acid or LPA). The next three steps are localized to the endoplasmic reticulum membrane. The enzyme 1-acyl-sn-glycerol-3-phosphate acyltransferase converts LPA into phosphatidic acid (1,2-diacyl-sn-glycerol 3-phosphate) by esterifying an acyl-group to the sn-2 position of the glycerol backbone. Next, magnesium-dependent phosphatidate phosphatase catalyzes the conversion of phosphatidic acid into diacylglycerol. Last, the enzyme diacylglycerol O-acyltransferase synthesizes triacylglycerol from diacylglycerol and a fatty acyl-CoA.

## Proteins
Glycerol-3-phosphate dehydrogenase [NAD(+)], cytoplasmic (GPD1, Q5EA88); Dihydroxyacetone phosphate acyltransferase (GNPAT, A4IF87); Lipin 1 (LPIN1, E1BPE8); Diacylglycerol O-acyltransferase 1 (DGAT1, Q8MK44); 1-acyl-sn-glycerol-3-phosphate acyltransferase alpha (AGPAT1, Q95JH2)

## Metabolites
Coenzyme A; DG(8:0/16:0/0:0); Dihydroxyacetone phosphate; Glycerol 3-phosphate; Hydrogen Ion; Isoheptadecanoyl-CoA; LPA(8:0/0:0); NAD; NADH; Octanoyl-CoA; PA(8:0/16:0); Palmityl-CoA; Phosphate; TG(8:0/16:0/i-17:0); Water

## Reactions
1. NADH + Dihydroxyacetone phosphate + Hydrogen Ion => NAD + Glycerol 3-phosphate; enzyme: Glycerol-3-phosphate dehydrogenase [NAD(+)], cytoplasmic (GPD1)
2. Octanoyl-CoA + Glycerol 3-phosphate => Coenzyme A + LPA(8:0/0:0); enzyme: Dihydroxyacetone phosphate acyltransferase (GNPAT)
3. Transport: LPA(8:0/0:0) [Mitochondrial Outer Membrane] => LPA(8:0/0:0) [Endoplasmic Reticulum Membrane]
4. LPA(8:0/0:0) + Palmityl-CoA => Coenzyme A + PA(8:0/16:0); enzyme: 1-acyl-sn-glycerol-3-phosphate acyltransferase alpha (AGPAT1)
5. Water + PA(8:0/16:0) => DG(8:0/16:0/0:0) + Phosphate; enzyme: Lipin 1 (LPIN1)
6. Isoheptadecanoyl-CoA + DG(8:0/16:0/0:0) => Coenzyme A + TG(8:0/16:0/i-17:0); enzyme: Diacylglycerol O-acyltransferase 1 (DGAT1)

## Linked pathways
Glycolysis via Dihydroxyacetone phosphate

Pathway: De Novo Triacylglycerol Biosynthesis TG(8:0/16:0/i-17:0) (SMP0110144, PW111187)